Glyoxylate and dicarboxylate metabolism in Nakamurella multipartita (strain ATCC 700099 / DSM 44233 / JCM 9543 / Y-104)
Subsystem of Path2Models BMID000000140506, a genome-scale metabolic model of Nakamurella multipartita (strain ATCC 700099 / DSM 44233 / JCM 9543 / Y-104). It holds 35 reactions and 71 genes.
The model assigns no subsystems; reactions are grouped by the KEGG pathway of their KEGG reaction, so a group may be only a fragment of its pathway. Arrows are two-way because the pipeline did not curate directions.

1. isocitrate hydro-lyase (cis-aconitate-forming), EC 4.2.1.3
   H2O + cis-aconitate(3-) <-> isocitrate(3-)  (intracellular)
   Genes: Namu_2293 or Namu_3640

2. isocitrate glyoxylate-lyase (succinate-forming), EC 4.1.3.1
   isocitrate(3-) <-> succinate(2-) + glyoxylate  (intracellular)
   Genes: Namu_0999

3. acetyl-CoA:glyoxylate C-acetyltransferase (thioester-hydrolysing, carboxymethyl-forming), EC 2.3.3.9, 4.1.3.2
   H2O + acetyl-CoA(4-) + glyoxylate <-> H(+) + CoA + (S)-malate  (intracellular)
   Genes: Namu_0248 or Namu_0998 or MetaCyc_GHQL_251_MONOMER or MetaCyc_GHQL_270_MONOMER or MetaCyc_GHQL_1013_MONOMER

4. (S)-malate:NAD+ oxidoreductase, EC 1.1.1.299, 1.1.1.37, 1.1.1.38
   H(+) + NADH(2-) + oxaloacetate <-> NAD(+) + (S)-malate  (intracellular)
   Genes: Namu_2256 or Namu_2341

5. Formate:NAD+ oxidoreductase, EC 1.2.1.2
   formate + NAD(+) <-> NADH(2-) + CO(2)  (intracellular)
   Genes: Namu_5276 or Namu_5277 or MetaCyc_GHQL_5316_MONOMER

6. Oxalate carboxy-lyase, EC 4.1.1.2
   H(+) + oxalate(2-) <-> CO(2) + formate  (intracellular)
   Genes: Namu_2283

7. glyoxylate carboxy-lyase (dimerizing; tartronate-semialdehyde-forming), EC 4.1.1.47
   H(+) + 2 glyoxylate <-> CO(2) + 2-hydroxy-3-oxopropanoate  (intracellular)
   Genes: Namu_0244 or MetaCyc_GHQL_247_MONOMER

8. hydroxypyruvate aldose-ketose-isomerase, EC 5.3.1.22
   3-hydroxypyruvate <-> 2-hydroxy-3-oxopropanoate  (intracellular)
   Genes: Namu_0246 or MetaCyc_GHQL_249_MONOMER

9. (R)-Glycerate:NAD+ oxidoreductase, EC 1.1.1.-, 1.1.1.60
   H(+) + NADH(2-) + 2-hydroxy-3-oxopropanoate <-> D-glycerate + NAD(+)  (intracellular)
   Genes: Namu_0245 or MetaCyc_GHQL_248_MONOMER

10. ATP:(R)-glycerate 3-phosphotransferase, EC 2.7.1.31
   H(+) + 3-phospho-D-glycerate + ADP <-> D-glycerate + ATP  (intracellular)
   Genes: Namu_0243 or MetaCyc_GHQL_246_MONOMER

11. (R)-Glycerate:NADP+ oxidoreductase, EC 1.1.1.60
   H(+) + 2-hydroxy-3-oxopropanoate + NADPH <-> D-glycerate + NADP(+)  (intracellular)
   Genes: Namu_0245 or MetaCyc_GHQL_248_MONOMER

12. glycolate:NADP+ oxidoreductase, EC 1.1.1.26, 1.1.1.79
   H(+) + NADPH + glyoxylate <-> glycolate + NADP(+)  (intracellular)
   Genes: Namu_5156

13. Glycolate:oxygen 2-oxidoreductase, EC 1.1.3.-, 1.1.3.15
   hydrogen peroxide + glyoxylate <-> glycolate + dioxygen  (intracellular)
   Genes: Namu_5156

14. 2-Phosphoglycolate phosphohydrolase, EC 3.1.3.18
   H2O + 2-phosphonatoglycolate(3-) <-> glycolate + phosphate  (intracellular)
   Genes: Namu_2348 or Namu_4734

15. Glycolate:NAD+ oxidoreductase, EC 1.1.1.26, 1.1.1.29, 1.1.1.79
   H(+) + NADH(2-) + glyoxylate <-> glycolate + NAD(+)  (intracellular)
   Genes: Namu_5156

16. glycolate:acceptor 2-oxidoreductase, EC 1.1.99.14
   AH2 + glyoxylate <-> glycolate + an oxidized electron acceptor  (intracellular)
   Genes: Namu_5156 or MetaCyc_GHQL_5262_MONOMER

17. glycine synthase, EC 1.4.4.2, 1.8.1.4, 2.1.2.10
   glycine + (6S)-5,6,7,8-tetrahydrofolate + NAD(+) <-> NADH(2-) + CO(2) + NH4(+) + (6R)-5,10-methylenetetrahydrofolate  (intracellular)
   Genes: Namu_4011 or Namu_1868 or MetaCyc_GHQL_1895_MONOMER

18. Formate:ferricytochrome-b1 oxidoreductase, EC 1.2.2.1
   H(+) + CO(2) + ferrocytochrome b1 <-> formate + ferricytochrome b1  (intracellular)
   Genes: MetaCyc_GHQL_5316_MONOMER

19. Formamide amidohydrolase, EC 3.5.1.49
   formamide + H2O <-> NH4(+) + formate  (intracellular)
   Genes: Namu_5199 or MetaCyc_GHQL_5238_MONOMER

20. 10-Formyltetrahydrofolate amidohydrolase, EC 3.5.1.10
   H2O + 10-formyltetrahydrofolate(2-) <-> H(+) + formate + (6S)-5,6,7,8-tetrahydrofolate  (intracellular)
   Genes: Namu_3621 or Namu_4965 or MetaCyc_GHQL_3651_MONOMER or MetaCyc_GHQL_5004_MONOMER

21. 5,10-Methylenetetrahydrofolate:glycine hydroxymethyltransferase, EC 2.1.2.1
   (6R)-5,10-methylenetetrahydrofolate + H2O + glycine <-> L-serine + (6S)-5,6,7,8-tetrahydrofolate  (intracellular)
   Genes: Namu_0657 or Namu_1868 or MetaCyc_GHQL_666_MONOMER

22. L-Serine:glyoxylate aminotransferase, EC 2.6.1.45
   L-serine + glyoxylate <-> glycine + 3-hydroxypyruvate  (intracellular)
   Genes: Namu_0657

23. L-Glutamate:ammonia ligase (ADP-forming), EC 6.3.1.2
   H(+) + L-glutamine zwitterion + ADP + phosphate <-> NH4(+) + ATP + L-glutamate  (intracellular)
   Genes: Namu_0107 or Namu_0173 or Namu_1915 or Namu_3262 or Namu_0555 or MetaCyc_GHQL_110_MONOMER or MetaCyc_GHQL_176_MONOMER or MetaCyc_GHQL_1942_MONOMER or MetaCyc_GHQL_3290_MONOMER

24. L-glutamate:ferredoxin oxidoreductase (transaminating), EC 1.4.7.1
   2 H(+) + 2 reduced ferredoxin + 2-oxoglutarate + L-glutamine zwitterion <-> 2 oxidized ferredoxin + 2 L-glutamate  (intracellular)
   Genes: MetaCyc_GHQL_3101_MONOMER

25. hydrogen-peroxide:hydrogen-peroxide oxidoreductase, EC 1.11.1.21, 1.11.1.6
   2 H2O + dioxygen <-> 2 hydrogen peroxide  (intracellular)
   Genes: Namu_1629 or MetaCyc_GHQL_3840_MONOMER or MetaCyc_GHQL_1649_MONOMER

26. D-Ribulose 1,5-bisphosphate oxygenase, EC 4.1.1.-, 4.1.1.39
   2 H(+) + 3-phospho-D-glycerate + 2-phosphonatoglycolate(3-) <-> D-ribulose 1,5-bisphosphate(4-) + dioxygen  (intracellular)
   Genes: Namu_2943

27. 4-hydroxy-2-oxoglutarate glyoxylate-lyase (pyruvate-forming), EC 4.1.1.3, 4.1.2.14, 4.1.3.16
   pyruvate + glyoxylate <-> 4-hydroxy-2-oxoglutarate(2-)  (intracellular)
   Genes: Namu_1527 or Namu_2429 or Namu_4292

28. citrate hydro-lyase (cis-aconitate-forming), EC 4.2.1.3, 4.2.1.4
   H2O + cis-aconitate(3-) <-> citrate  (intracellular)
   Genes: Namu_2293 or Namu_3640 or MetaCyc_GHQL_2323_MONOMER or MetaCyc_GHQL_3669_MONOMER

29. acetyl-CoA:oxaloacetate C-acetyltransferase (thioester-hydrolysing), EC 2.3.3.1, 2.3.3.3, 4.1.3.7
   H2O + acetyl-CoA(4-) + oxaloacetate <-> H(+) + CoA + citrate  (intracellular)
   Genes: Namu_0045 or Namu_4703 or Namu_4708 or Namu_1039 or MetaCyc_GHQL_47_MONOMER or MetaCyc_GHQL_4741_MONOMER or MetaCyc_GHQL_4746_MONOMER

30. Acetyl-CoA:acetyl-CoA C-acetyltransferase, EC 2.3.1.16, 2.3.1.9
   CoA + acetoacetyl-CoA(4-) <-> 2 acetyl-CoA(4-)  (intracellular)
   Genes: Namu_2198 or Namu_4654

31. (R)-Methylmalonyl-CoA CoA-carbonylmutase, EC 5.4.99.2
   succinyl-CoA(5-) <-> (R)-methylmalonyl-CoA(5-)  (intracellular)
   Genes: Namu_1263 or Namu_3099 or Namu_5166 or Namu_5167

32. Methylmalonyl-CoA epimerase, EC 5.1.99.1
   (R)-methylmalonyl-CoA(5-) <-> (S)-methylmalonyl-CoA(5-)  (intracellular)
   Genes: Namu_3104

33. Propanoyl-CoA:carbon-dioxide ligase (ADP-forming), EC 6.4.1.3
   H(+) + (S)-methylmalonyl-CoA(5-) + ADP + phosphate <-> ATP + bicarbonate + propionyl-CoA(4-)  (intracellular)
   Genes: Namu_4230

34. (2S)-ethylmalonyl-CoA epimerase, EC 5.1.99.1
   (2S)-ethylmalonyl-CoA <-> (S)-ethylmalonyl-CoA  (intracellular)
   Genes: Namu_3104

35. (3R)-3-Hydroxybutanoyl-CoA hydro-lyase, EC 1.1.1.36, 4.2.1.55
   H2O + crotonoyl-CoA(4-) <-> (R)-3-hydroxybutanoyl-CoA(4-)  (intracellular)

Genes: Namu_2293, Namu_3640, MetaCyc_GHQL_2323_MONOMER, MetaCyc_GHQL_3669_MONOMER, Namu_0045, Namu_4703, Namu_4708, Namu_1039, MetaCyc_GHQL_47_MONOMER, MetaCyc_GHQL_4741_MONOMER, MetaCyc_GHQL_4746_MONOMER, Namu_2256, Namu_2341, Namu_2198, Namu_4654, Namu_0107, Namu_0173, Namu_1915, Namu_3262, Namu_0555, MetaCyc_GHQL_110_MONOMER, MetaCyc_GHQL_176_MONOMER, MetaCyc_GHQL_1942_MONOMER, MetaCyc_GHQL_3290_MONOMER, Namu_0243, MetaCyc_GHQL_246_MONOMER, Namu_0657, Namu_1868, MetaCyc_GHQL_666_MONOMER, Namu_1263, Namu_3099, Namu_5166, Namu_5167, Namu_3104, Namu_4230, Namu_0248, Namu_0998, MetaCyc_GHQL_251_MONOMER, MetaCyc_GHQL_270_MONOMER, MetaCyc_GHQL_1013_MONOMER, Namu_0246, MetaCyc_GHQL_249_MONOMER, Namu_1527, Namu_2429, Namu_4292, Namu_0999, Namu_5199, MetaCyc_GHQL_5238_MONOMER, Namu_3621, Namu_4965, MetaCyc_GHQL_3651_MONOMER, MetaCyc_GHQL_5004_MONOMER, Namu_5156, Namu_2283, Namu_5276, Namu_5277, MetaCyc_GHQL_5316_MONOMER, Namu_0245, MetaCyc_GHQL_248_MONOMER, Namu_0244, MetaCyc_GHQL_247_MONOMER, Namu_2348, Namu_4734, Namu_4011, MetaCyc_GHQL_1895_MONOMER, Namu_1629, MetaCyc_GHQL_3840_MONOMER, MetaCyc_GHQL_1649_MONOMER, Namu_2943, MetaCyc_GHQL_5262_MONOMER, MetaCyc_GHQL_3101_MONOMER